Path2Models BMID000000142095: Streptomycin biosynthesis
Organism: Lactobacillus helveticus R0052
5 reactions and 5 genes.
The model assigns no subsystems; reactions are grouped by the KEGG pathway of their KEGG reaction, so a group may be only a fragment of its pathway. Arrows are two-way because the pipeline did not curate directions.

1. dTDP-6-deoxy-L-talose:NADP+ 4-oxidoreductase, EC 1.1.1.133, 1.1.1.134
   H(+) + dTDP-4-dehydro-6-deoxy-L-mannose(2-) + NADPH <=> NADP(+) + dTDP-6-deoxy-beta-L-mannose  (intracellular)
   Genes: R0052_10000
   KEGG R02776, R02777

2. dTDP-4-dehydro-6-deoxy-D-glucose 3,5-epimerase, EC 5.1.3.13
   dTDP-4-dehydro-6-deoxy-L-mannose(2-) <=> dTDP-4-dehydro-6-deoxy-alpha-D-glucose  (intracellular)
   Genes: R0052_10005
   KEGG R06514

3. dTDPglucose 4,6-hydro-lyase, EC 4.2.1.46
   H2O + dTDP-4-dehydro-6-deoxy-alpha-D-glucose <=> dTDP-alpha-D-glucose  (intracellular)
   Genes: R0052_10015
   KEGG R06513

4. dTTP:alpha-D-glucose-1-phosphate thymidylyltransferase, EC 2.7.7.24, 2.7.7.33
   H(+) + diphosphate(3-) + dTDP-alpha-D-glucose <=> H(+) + dTTP(3-) + alpha-D-glucose 1-phosphate(2-)  (intracellular)
   Genes: R0052_10010
   KEGG R02328

5. alpha-D-Glucose 1-phosphate 1,6-phosphomutase, EC 5.4.2.2, 5.4.2.5
   beta-D-glucose 6-phosphate(2-) <=> alpha-D-glucose 1-phosphate(2-)  (intracellular)
   Genes: R0052_08275
   KEGG R08639